Macromolecule biosynthesis in Listeria monocytogenes (part 16 of 76)
Subsystem of Listeria_monocytogenes_FSL_J1-194_SEED_model (yw595/SEED), a genome-scale metabolic model of Listeria monocytogenes. It holds 3 reactions and 139 genes.

reaction | equation | compartment | EC | gene rule | PMID
(continued) peg.1779 and peg.2918 and peg.2917 and peg.2075 and peg.2953 and peg.3360 and peg.2921 and peg.2890 and peg.1795 and peg.2911 and peg.2916 and peg.1748 and peg.2908 and peg.1421 and peg.1441 and peg.1482 and peg.1750 and peg.1194 and peg.2920 and peg.2927 and peg.1387 and peg.1360 and peg.1549 and peg.3267 and peg.3545 and peg.1783 and peg.2928 and peg.2903 and peg.3536 and peg.2899 and peg.1900 and peg.1466) or (peg.3422 and peg.2910 and peg.2909 and peg.2925 and peg.2915 and peg.3530 and peg.2912 and peg.2924 and peg.2923 and peg.2825 and peg.1918 and peg.1493 and peg.2384 and peg.1032 and peg.1468 and peg.2952 and peg.1635 and peg.1630 and peg.2919 and peg.1375 and peg.2901 and peg.1031 and peg.1551 and peg.1749 and peg.3412 and peg.2907 and peg.1829 and peg.1440 and peg.3194 and peg.2922 and peg.2889 and peg.3544 and peg.1821 and peg.1780 and peg.3063 and peg.2902 and peg.2926 and peg.1173 and peg.1362 and peg.3259 and peg.3261 and peg.3543 and peg.2843 and peg.1779 and peg.2918 and peg.2917 and peg.2075 and peg.2953 and peg.3360 and peg.2921 and peg.2890 and peg.1795 and peg.2911 and peg.2916 and peg.1748 and peg.2908 and peg.1421 and peg.1441 and peg.1482 and peg.1750 and peg.1194 and peg.2920 and peg.2927 and peg.1387 and peg.1360 and peg.1549 and peg.3267 and peg.3545 and peg.1783 and peg.2928 and peg.2903 and peg.3536 and peg.2899 and peg.1900 and peg.1466) or (peg.3422 and peg.2910 and peg.2909 and peg.2925 and peg.2915 and peg.3530 and peg.2913 and peg.2924 and peg.2923 and peg.2825 and peg.1918 and peg.1493 and peg.2384 and peg.1032 and peg.1468 and peg.2952 and peg.1635 and peg.1630 and peg.2919 and peg.1375 and peg.2901 and peg.1031 and peg.1551 and peg.1749 and peg.3412 and peg.2907 and peg.1829 and peg.1440 and peg.3194 and peg.2922 and peg.2889 and peg.3544 and peg.1821 and peg.1780 and peg.3063 and peg.2902 and peg.2926 and peg.1173 and peg.1362 and peg.3259 and peg.3261 and peg.3543 and peg.2843 and peg.1779 and peg.2918 and peg.2917 and peg.2075 and peg.2953 and peg.3360 and peg.2921 and peg.2890 and peg.1795 and peg.2911 and peg.2916 and peg.1748 and peg.2908 and peg.1421 and peg.1441 and peg.1482 and peg.1750 and peg.1194 and peg.2920 and peg.2927 and peg.1387 and peg.1360 and peg.1549 and peg.3267 and peg.3545 and peg.1783 and peg.2928 and peg.2903 and peg.3536 and peg.2899 and peg.1900 and peg.1466) or (peg.3422 and peg.2910 and peg.2909 and peg.2925 and peg.2915 and peg.3530 and peg.2912 and peg.2924 and peg.2923 and peg.2825 and peg.1918 and peg.1494 and peg.2384 and peg.1032 and peg.1468 and peg.2952 and peg.1635 and peg.1630 and peg.2919 and peg.1375 and peg.2901 and peg.1031 and peg.1551 and peg.1749 and peg.3412 and peg.2907 and peg.1829 and peg.1440 and peg.3194 and peg.2922 and peg.2889 and peg.3544 and peg.1821 and peg.1780 and peg.3063 and peg.2902 and peg.2926 and peg.1173 and peg.1362 and peg.3259 and peg.3261 and peg.3543 and peg.2843 and peg.1779 and peg.2918 and peg.2917 and peg.2075 and peg.2953 and peg.3360 and peg.2921 and peg.2890 and peg.1795 and peg.2911 and peg.2916 and peg.1748 and peg.2908 and peg.1421 and peg.1441 and peg.1482 and peg.1750 and peg.1194 and peg.2920 and peg.2927 and peg.1387 and peg.1360 and peg.1549 and peg.3267 and peg.3545 and peg.1783 and peg.2928 and peg.2903 and peg.3536 and peg.2899 and peg.1900 and peg.1466) or (peg.3422 and peg.2910 and peg.2909 and peg.2925 and peg.2915 and peg.3530 and peg.2913 and peg.2924 and peg.2923 and peg.2825 and peg.1918 and peg.1494 and peg.2384 and peg.1032 and peg.1468 and peg.2952 and peg.1635 and peg.1630 and peg.2919 and peg.1375 and peg.2901 and peg.1031 and peg.1551 and peg.1749 and peg.3412 and peg.2907 and peg.1829 and peg.1440 and peg.3194 and peg.2922 and peg.2889 and peg.3544 and peg.1821 and peg.1780 and peg.3063 and peg.2902 and peg.2926 and peg.1173 and peg.1362 and peg.3259 and peg.3261 and peg.3543 and peg.2843 and peg.1779 and peg.2918 and peg.2917 and peg.2075 and peg.2953 and peg.3360 and peg.2921 and peg.2890 and peg.1795 and peg.2911 and peg.2916 and peg.1748 and peg.2908 and peg.1421 and peg.1441 and peg.1482 and peg.1750 and peg.1194 and peg.2920 and peg.2927 and peg.1387 and peg.1360 and peg.1549 and peg.3267 and peg.3545 and peg.1783 and peg.2928 and peg.2903 and peg.3536 and peg.2899 and peg.1900 and peg.1466) or (peg.3422 and peg.2910 and peg.2909 and peg.2925 and peg.2915 and peg.3530 and peg.2912 and peg.2924 and peg.2923 and peg.2825 and peg.1918 and peg.1493 and peg.2385 and peg.1032 and peg.1468 and peg.2952 and peg.1636 and peg.1630 and peg.2919 and peg.1375 and peg.2901 and peg.1031 and peg.1551 and peg.1749 and peg.3412 and peg.2907 and peg.1829 and peg.1440 and peg.3194 and peg.2922 and peg.2889 and peg.3544 and peg.1821 and peg.1780 and peg.3063 and peg.2902 and peg.2926 and peg.1173 and peg.1362 and peg.3259 and peg.3261 and peg.3543 and peg.2843 and peg.1779 and peg.2918 and peg.2917 and peg.2075 and peg.2953 and peg.3360 and peg.2921 and peg.2890 and peg.1795 and peg.2911 and peg.2916 and peg.1748 and peg.2908 and peg.1421 and peg.1441 and peg.1482 and peg.1750 and peg.1194 and peg.2920 and peg.2927 and peg.1387 and peg.1360 and peg.1549 and peg.3267 and peg.3545 and peg.1783 and peg.2928 and peg.2903 and peg.3536 and peg.2899 and peg.1900 and peg.1466) or (peg.3422 and peg.2910 and peg.2909 and peg.2925 and peg.2915 and peg.3530 and peg.2913 and peg.2924 and peg.2923 and peg.2825 and peg.1918 and peg.1493 and peg.2385 and peg.1032 and peg.1468 and peg.2952 and peg.1636 and peg.1630 and peg.2919 and peg.1375 and peg.2901 and peg.1031 and peg.1551 and peg.1749 and peg.3412 and peg.2907 and peg.1829 and peg.1440 and peg.3194 and peg.2922 and peg.2889 and peg.3544 and peg.1821 and peg.1780 and peg.3063 and peg.2902 and peg.2926 and peg.1173 and peg.1362 and peg.3259 and peg.3261 and peg.3543 and peg.2843 and peg.1779 and peg.2918 and peg.2917 and peg.2075 and peg.2953 and peg.3360 and peg.2921 and peg.2890 and peg.1795 and peg.2911 and peg.2916 and peg.1748 and peg.2908 and peg.1421 and peg.1441 and peg.1482 and peg.1750 and peg.1194 and peg.2920 and peg.2927 and peg.1387 and peg.1360 and peg.1549 and peg.3267 and peg.3545 and peg.1783 and peg.2928 and peg.2903 and peg.3536 and peg.2899 and peg.1900 and peg.1466) or (peg.3422 and peg.2910 and peg.2909 and peg.2925 and peg.2915 and peg.3530 and peg.2912 and peg.2924 and peg.2923 and peg.2825 and peg.1918 and peg.1494 and peg.2385 and peg.1032 and peg.1468 and peg.2952 and peg.1636 and peg.1630 and peg.2919 and peg.1375 and peg.2901 and peg.1031 and peg.1551 and peg.1749 and peg.3412 and peg.2907 and peg.1829 and peg.1440 and peg.3194 and peg.2922 and peg.2889 and peg.3544 and peg.1821 and peg.1780 and peg.3063 and peg.2902 and peg.2926 and peg.1173 and peg.1362 and peg.3259 and peg.3261 and peg.3543 and peg.2843 and peg.1779 and peg.2918 and peg.2917 and peg.2075 and peg.2953 and peg.3360 and peg.2921 and peg.2890 and peg.1795 and peg.2911 and peg.2916 and peg.1748 and peg.2908 and peg.1421 and peg.1441 and peg.1482 and peg.1750 and peg.1194 and peg.2920 and peg.2927 and peg.1387 and peg.1360 and peg.1549 and peg.3267 and peg.3545 and peg.1783 and peg.2928 and peg.2903 and peg.3536 and peg.2899 and peg.1900 and peg.1466) or (peg.3422 and peg.2910 and peg.2909 and peg.2925 and peg.2915 and peg.3530 and peg.2913 and peg.2924 and peg.2923 and peg.2825 and peg.1918 and peg.1494 and peg.2385 and peg.1032 and peg.1468 and peg.2952 and peg.1636 and peg.1630 and peg.2919 and peg.1375 and peg.2901 and peg.1031 and peg.1551 and peg.1749 and peg.3412 and peg.2907 and peg.1829 and peg.1440 and peg.3194 and peg.2922 and peg.2889 and peg.3544 and peg.1821 and peg.1780 and peg.3063 and peg.2902 and peg.2926 and peg.1173 and peg.1362 and peg.3259 and peg.3261 and peg.3543 and peg.2843 and peg.1779 and peg.2918 and peg.2917 and peg.2075 and peg.2953 and peg.3360 and peg.2921 and peg.2890 and peg.1795 and peg.2911 and peg.2916 and peg.1748 and peg.2908 and peg.1421 and peg.1441 and peg.1482 and peg.1750 and peg.1194 and peg.2920 and peg.2927 and peg.1387 and peg.1360 and peg.1549 and peg.3267 and peg.3545 and peg.1783 and peg.2928 and peg.2903 and peg.3536 and peg.2899 and peg.1900 and peg.1466) or (peg.3422 and peg.2910 and peg.2909 and peg.2925 and peg.2915 and peg.3530 and peg.2912 and peg.2924 and peg.2923 and peg.2825 and peg.1918 and peg.1493 and peg.2384 and peg.1032 and peg.1468 and peg.2952 and peg.1636 and peg.1630 and peg.2919 and peg.1375 and peg.2901 and peg.1031 and peg.1551 and peg.1749 and peg.3412 and peg.2907 and peg.1829 and peg.1440 and peg.3194 and peg.2922 and peg.2889 and peg.3544 and peg.1821 and peg.1780 and peg.3063 and peg.2902 and peg.2926 and peg.1173 and peg.1362 and peg.3259 and peg.3261 and peg.3543 and peg.2843 and peg.1779 and peg.2918 and peg.2917 and peg.2075 and peg.2953 and peg.3360 and peg.2921 and peg.2890 and peg.1795 and peg.2911 and peg.2916 and peg.1748 and peg.2908 and peg.1421 and peg.1441 and peg.1482 and peg.1750 and peg.1194 and peg.2920 and peg.2927 and peg.1387 and peg.1360 and peg.1549 and peg.3267 and peg.3545 and peg.1783 and peg.2928 and peg.2903 and peg.3536 and peg.2899 and peg.1900 and peg.1466) or (peg.3422 and peg.2910 and peg.2909 and peg.2925 and peg.2915 and peg.3530 and peg.2913 and peg.2924 and peg.2923 and peg.2825 and peg.1918 and peg.1493 and peg.2384 and peg.1032 and peg.1468 and peg.2952 and peg.1636 and peg.1630 and peg.2919 and peg.1375 and peg.2901 and peg.1031 and peg.1551 and peg.1749 and peg.3412 and peg.2907 and peg.1829 and peg.1440 and peg.3194 and peg.2922 and peg.2889 and peg.3544 and peg.1821 and peg.1780 and peg.3063 and peg.2902 and peg.2926 and peg.1173 and peg.1362 and peg.3259 and peg.3261 and peg.3543 and peg.2843 and peg.1779 and peg.2918 and peg.2917 and peg.2075 and peg.2953 and peg.3360 and peg.2921 and peg.2890 and peg.1795 and peg.2911 and peg.2916 and peg.1748 and peg.2908 and peg.1421 and peg.1441 and peg.1482 and peg.1750 and peg.1194 and peg.2920 and peg.2927 and peg.1387 and peg.1360 and peg.1549 and peg.3267 and peg.3545 and peg.1783 and peg.2928 and peg.2903 and peg.3536 and peg.2899 and peg.1900 and peg.1466) or (peg.3422 and peg.2910 and peg.2909 and peg.2925 and peg.2915 and peg.3530 and peg.2912 and peg.2924 and peg.2923 and peg.2825 and peg.1918 and peg.1494 and peg.2384 and peg.1032 and peg.1468 and peg.2952 and peg.1636 and peg.1630 and peg.2919 and peg.1375 and peg.2901 and peg.1031 and peg.1551 and peg.1749 and peg.3412 and peg.2907 and peg.1829 and peg.1440 and peg.3194 and peg.2922 and peg.2889 and peg.3544 and peg.1821 and peg.1780 and peg.3063 and peg.2902 and peg.2926 and peg.1173 and peg.1362 and peg.3259 and peg.3261 and peg.3543 and peg.2843 and peg.1779 and peg.2918 and peg.2917 and peg.2075 and peg.2953 and peg.3360 and peg.2921 and peg.2890 and peg.1795 and peg.2911 and peg.2916 and peg.1748 and peg.2908 and peg.1421 and peg.1441 and peg.1482 and peg.1750 and peg.1194 and peg.2920 and peg.2927 and peg.1387 and peg.1360 and peg.1549 and peg.3267 and peg.3545 and peg.1783 and peg.2928 and peg.2903 and peg.3536 and peg.2899 and peg.1900 and peg.1466) or (peg.3422 and peg.2910 and peg.2909 and peg.2925 and peg.2915 and peg.3530 and peg.2913 and peg.2924 and peg.2923 and peg.2825 and peg.1918 and peg.1494 and peg.2384 and peg.1032 and peg.1468 and peg.2952 and peg.1636 and peg.1630 and peg.2919 and peg.1375 and peg.2901 and peg.1031 and peg.1551 and peg.1749 and peg.3412 and peg.2907 and peg.1829 and peg.1440 and peg.3194 and peg.2922 and peg.2889 and peg.3544 and peg.1821 and peg.1780 and peg.3063 and peg.2902 and peg.2926 and peg.1173 and peg.1362 and peg.3259 and peg.3261 and peg.3543 and peg.2843 and peg.1779 and peg.2918 and peg.2917 and peg.2075 and peg.2953 and peg.3360 and peg.2921 and peg.2890 and peg.1795 and peg.2911 and peg.2916 and peg.1748 and peg.2908 and peg.1421 and peg.1441 and peg.1482 and peg.1750 and peg.1194 and peg.2920 and peg.2927 and peg.1387 and peg.1360 and peg.1549 and peg.3267 and peg.3545 and peg.1783 and peg.2928 and peg.2903 and peg.3536 and peg.2899 and peg.1900 and peg.1466) or (peg.3422 and peg.2910 and peg.2909 and peg.2925 and peg.2915 and peg.3530 and peg.2912 and peg.2924 and peg.2923 and peg.2825 and peg.1918 and peg.1493 and peg.2385 and peg.1032 and peg.1468 and peg.2952 and peg.1635 and peg.1629 and peg.2919 and peg.1375 and peg.2901 and peg.1031 and peg.1551 and peg.1749 and peg.3412 and peg.2907 and peg.1829 and peg.1440 and peg.3194 and peg.2922 and peg.2889 and peg.3544 and peg.1821 and peg.1780 and peg.3063 and peg.2902 and peg.2926 and peg.1174 and peg.1362 and peg.3259 and peg.3261 and peg.3543 and peg.2843 and peg.1779 and peg.2918 and peg.2917 and peg.2075 and peg.2953 and peg.3360 and peg.2921 and peg.2890 and peg.1795 and peg.2911 and peg.2916 and peg.1748 and peg.2908 and peg.1421 and peg.1441 and peg.1482 and peg.1750 and peg.1194 and peg.2920 and peg.2927 and peg.1387 and peg.1360 and peg.1549 and peg.3267 and peg.3545 and peg.1783 and peg.2928 and peg.2903 and peg.3536 and peg.2899 and peg.1900 and peg.1466) or (peg.3422 and peg.2910 and peg.2909 and peg.2925 and peg.2915 and peg.3530 and peg.2913 and peg.2924 and peg.2923 and peg.2825 and peg.1918 and peg.1493 and peg.2385 and peg.1032 and peg.1468 and peg.2952 and peg.1635 and peg.1629 and peg.2919 and peg.1375 and peg.2901 and peg.1031 and peg.1551 and peg.1749 and peg.3412 and peg.2907 and peg.1829 and peg.1440 and peg.3194 and peg.2922 and peg.2889 and peg.3544 and peg.1821 and peg.1780 and peg.3063 and peg.2902 and peg.2926 and peg.1174 and peg.1362 and peg.3259 and peg.3261 and peg.3543 and peg.2843 and peg.1779 and peg.2918 and peg.2917 and peg.2075 and peg.2953 and peg.3360 and peg.2921 and peg.2890 and peg.1795 and peg.2911 and peg.2916 and peg.1748 and peg.2908 and peg.1421 and peg.1441 and peg.1482 and peg.1750 and peg.1194 and peg.2920 and peg.2927 and peg.1387 and peg.1360 and peg.1549 and peg.3267 and peg.3545 and peg.1783 and peg.2928 and peg.2903 and peg.3536 and peg.2899 and peg.1900 and peg.1466) or (peg.3422 and peg.2910 and peg.2909 and peg.2925 and peg.2915 and peg.3530 and peg.2912 and peg.2924 and peg.2923 and peg.2825 and peg.1918 and peg.1494 and peg.2385 and peg.1032 and peg.1468 and peg.2952 and peg.1635 and peg.1629 and peg.2919 and peg.1375 and peg.2901 and peg.1031 and peg.1551 and peg.1749 and peg.3412 and peg.2907 and peg.1829 and peg.1440 and peg.3194 and peg.2922 and peg.2889 and peg.3544 and peg.1821 and peg.1780 and peg.3063 and peg.2902 and peg.2926 and peg.1174 and peg.1362 and peg.3259 and peg.3261 and peg.3543 and peg.2843 and peg.1779 and peg.2918 and peg.2917 and peg.2075 and peg.2953 and peg.3360 and peg.2921 and peg.2890 and peg.1795 and peg.2911 and peg.2916 and peg.1748 and peg.2908 and peg.1421 and peg.1441 and peg.1482 and peg.1750 and peg.1194 and peg.2920 and peg.2927 and peg.1387 and peg.1360 and peg.1549 and peg.3267 and peg.3545 and peg.1783 and peg.2928 and peg.2903 and peg.3536 and peg.2899 and peg.1900 and peg.1466) or (peg.3422 and peg.2910 and peg.2909 and peg.2925 and peg.2915 and peg.3530 and peg.2913 and peg.2924 and peg.2923 and peg.2825 and peg.1918 and peg.1494 and peg.2385 and peg.1032 and peg.1468 and peg.2952 and peg.1635 and peg.1629 and peg.2919 and peg.1375 and peg.2901 and peg.1031 and peg.1551 and peg.1749 and peg.3412 and peg.2907 and peg.1829 and peg.1440 and peg.3194 and peg.2922 and peg.2889 and peg.3544 and peg.1821 and peg.1780 and peg.3063 and peg.2902 and peg.2926 and peg.1174 and peg.1362 and peg.3259 and peg.3261 and peg.3543 and peg.2843 and peg.1779 and peg.2918 and peg.2917 and peg.2075 and peg.2953 and peg.3360 and peg.2921 and peg.2890 and peg.1795 and peg.2911 and peg.2916 and peg.1748 and peg.2908 and peg.1421 and peg.1441 and peg.1482 and peg.1750 and peg.1194 and peg.2920 and peg.2927 and peg.1387 and peg.1360 and peg.1549 and peg.3267 and peg.3545 and peg.1783 and peg.2928 and peg.2903 and peg.3536 and peg.2899 and peg.1900 and peg.1466) or (peg.3422 and peg.2910 and peg.2909 and peg.2925 and peg.2915 and peg.3530 and peg.2912 and peg.2924 and peg.2923 and peg.2825 and peg.1918 and peg.1493 and peg.2384 and peg.1032 and peg.1468 and peg.2952 and peg.1635 and peg.1629 and peg.2919 and peg.1375 and peg.2901 and peg.1031 and peg.1551 and peg.1749 and peg.3412 and peg.2907 and peg.1829 and peg.1440 and peg.3194 and peg.2922 and peg.2889 and peg.3544 and peg.1821 and peg.1780 and peg.3063 and peg.2902 and peg.2926 and peg.1174 and peg.1362 and peg.3259 and peg.3261 and peg.3543 and peg.2843 and peg.1779 and peg.2918 and peg.2917 and peg.2075 and peg.2953 and peg.3360 and peg.2921 and peg.2890 and peg.1795 and peg.2911 and peg.2916 and peg.1748 and peg.2908 and peg.1421 and peg.1441 and peg.1482 and peg.1750 and peg.1194 and peg.2920 and peg.2927 and peg.1387 and peg.1360 and peg.1549 and peg.3267 and peg.3545 and peg.1783 and peg.2928 and peg.2903 and peg.3536 and peg.2899 and peg.1900 and peg.1466) or (peg.3422 and peg.2910 and peg.2909 and peg.2925 and peg.2915 and peg.3530 and peg.2913 and peg.2924 and peg.2923 and peg.2825 and peg.1918 and peg.1493 and peg.2384 and peg.1032 and peg.1468 and peg.2952 and peg.1635 and peg.1629 and peg.2919 and peg.1375 and peg.2901 and peg.1031 and peg.1551 and peg.1749 and peg.3412 and peg.2907 and peg.1829 and peg.1440 and peg.3194 and peg.2922 and peg.2889 and peg.3544 and peg.1821 and peg.1780 and peg.3063 and peg.2902 and peg.2926 and peg.1174 and peg.1362 and peg.3259 and peg.3261 and peg.3543 and peg.2843 and peg.1779 and peg.2918 and peg.2917 and peg.2075 and peg.2953 and peg.3360 and peg.2921 and peg.2890 and peg.1795 and peg.2911 and peg.2916 and peg.1748 and peg.2908 and peg.1421 and peg.1441 and peg.1482 and peg.1750 and peg.1194 and peg.2920 and peg.2927 and peg.1387 and peg.1360 and peg.1549 and peg.3267 and peg.3545 and peg.1783 and peg.2928 and peg.2903 and peg.3536 and peg.2899 and peg.1900 and peg.1466) or (peg.3422 and peg.2910 and peg.2909 and peg.2925 and peg.2915 and peg.3530 and peg.2912 and peg.2924 and peg.2923 and peg.2825 and peg.1918 and peg.1494 and peg.2384 and peg.1032 and peg.1468 and peg.2952 and peg.1635 and peg.1629 and peg.2919 and peg.1375 and peg.2901 and peg.1031 and peg.1551 and peg.1749 and peg.3412 and peg.2907 and peg.1829 and peg.1440 and peg.3194 and peg.2922 and peg.2889 and peg.3544 and peg.1821 and peg.1780 and peg.3063 and peg.2902 and peg.2926 and peg.1174 and peg.1362 and peg.3259 and peg.3261 and peg.3543 and peg.2843 and peg.1779 and peg.2918 and peg.2917 and peg.2075 and peg.2953 and peg.3360 and peg.2921 and peg.2890 and peg.1795 and peg.2911 and peg.2916 and peg.1748 and peg.2908 and peg.1421 and peg.1441 and peg.1482 and peg.1750 and peg.1194 and peg.2920 and peg.2927 and peg.1387 and peg.1360 and peg.1549 and peg.3267 and peg.3545 and peg.1783 and peg.2928 and peg.2903 and peg.3536 and peg.2899 and peg.1900 and peg.1466) or (peg.3422 and peg.2910 and peg.2909 and peg.2925 and peg.2915 and peg.3530 and peg.2913 and peg.2924 and peg.2923 and peg.2825 and peg.1918 and peg.1494 and peg.2384 and peg.1032 and peg.1468 and peg.2952 and peg.1635 and peg.1629 and peg.2919 and peg.1375 and peg.2901 and peg.1031 and peg.1551 and peg.1749 and peg.3412 and peg.2907 and peg.1829 and peg.1440 and peg.3194 and peg.2922 and peg.2889 and peg.3544 and peg.1821 and peg.1780 and peg.3063 and peg.2902 and peg.2926 and peg.1174 and peg.1362 and peg.3259 and peg.3261 and peg.3543 and peg.2843 and peg.1779 and peg.2918 and peg.2917 and peg.2075 and peg.2953 and peg.3360 and peg.2921 and peg.2890 and peg.1795 and peg.2911 and peg.2916 and peg.1748 and peg.2908 and peg.1421 and peg.1441 and peg.1482 and peg.1750 and peg.1194 and peg.2920 and peg.2927 and peg.1387 and peg.1360 and peg.1549 and peg.3267 and peg.3545 and peg.1783 and peg.2928 and peg.2903 and peg.3536 and peg.2899 and peg.1900 and peg.1466) or (peg.3422 and peg.2910 and peg.2909 and peg.2925 and peg.2915 and peg.3530 and peg.2912 and peg.2924 and peg.2923 and peg.2825 and peg.1918 and peg.1493 and peg.2385 and peg.1032 and peg.1468 and peg.2952 and peg.1636 and peg.1629 and peg.2919 and peg.1375 and peg.2901 and peg.1031 and peg.1551 and peg.1749 and peg.3412 and peg.2907 and peg.1829 and peg.1440 and peg.3194 and peg.2922 and peg.2889 and peg.3544 and peg.1821 and peg.1780 and peg.3063 and peg.2902 and peg.2926 and peg.1174 and peg.1362 and peg.3259 and peg.3261 and peg.3543 and peg.2843 and peg.1779 and peg.2918 and peg.2917 and peg.2075 and peg.2953 and peg.3360 and peg.2921 and peg.2890 and peg.1795 and peg.2911 and peg.2916 and peg.1748 and peg.2908 and peg.1421 and peg.1441 and peg.1482 and peg.1750 and peg.1194 and peg.2920 and peg.2927 and peg.1387 and peg.1360 and peg.1549 and peg.3267 and peg.3545 and peg.1783 and peg.2928 and peg.2903 and peg.3536 and peg.2899 and peg.1900 and peg.1466) or (peg.3422 and peg.2910 and peg.2909 and peg.2925 and peg.2915 and peg.3530 and peg.2913 and peg.2924 and peg.2923 and peg.2825 and peg.1918 and peg.1493 and peg.2385 and peg.1032 and peg.1468 and peg.2952 and peg.1636 and peg.1629 and peg.2919 and peg.1375 and peg.2901 and peg.1031 and peg.1551 and peg.1749 and peg.3412 and peg.2907 and peg.1829 and peg.1440 and peg.3194 and peg.2922 and peg.2889 and peg.3544 and peg.1821 and peg.1780 and peg.3063 and peg.2902 and peg.2926 and peg.1174 and peg.1362 and peg.3259 and peg.3261 and peg.3543 and peg.2843 and peg.1779 and peg.2918 and peg.2917 and peg.2075 and peg.2953 and peg.3360 and peg.2921 and peg.2890 and peg.1795 and peg.2911 and peg.2916 and peg.1748 and peg.2908 and peg.1421 and peg.1441 and peg.1482 and peg.1750 and peg.1194 and peg.2920 and peg.2927 and peg.1387 and peg.1360 and peg.1549 and peg.3267 and peg.3545 and peg.1783 and peg.2928 and peg.2903 and peg.3536 and peg.2899 and peg.1900 and peg.1466) or (peg.3422 and peg.2910 and peg.2909 and peg.2925 and peg.2915 and peg.3530 and peg.2912 and peg.2924 and peg.2923 and peg.2825 and peg.1918 and peg.1494 and peg.2385 and peg.1032 and peg.1468 and peg.2952 and peg.1636 and peg.1629 and peg.2919 and peg.1375 and peg.2901 and peg.1031 and peg.1551 and peg.1749 and peg.3412 and peg.2907 and peg.1829 and peg.1440 and peg.3194 and peg.2922 and peg.2889 and peg.3544 and peg.1821 and peg.1780 and peg.3063 and peg.2902 and peg.2926 and peg.1174 and peg.1362 and peg.3259 and peg.3261 and peg.3543 and peg.2843 and peg.1779 and peg.2918 and peg.2917 and peg.2075 and peg.2953 and peg.3360 and peg.2921 and peg.2890 and peg.1795 and peg.2911 and peg.2916 and peg.1748 and peg.2908 and peg.1421 and peg.1441 and peg.1482 and peg.1750 and peg.1194 and peg.2920 and peg.2927 and peg.1387 and peg.1360 and peg.1549 and peg.3267 and peg.3545 and peg.1783 and peg.2928 and peg.2903 and peg.3536 and peg.2899 and peg.1900 and peg.1466) or (peg.3422 and peg.2910 and peg.2909 and peg.2925 and peg.2915 and peg.3530 and peg.2913 and peg.2924 and peg.2923 and peg.2825 and peg.1918 and peg.1494 and peg.2385 and peg.1032 and peg.1468 and peg.2952 and peg.1636 and peg.1629 and peg.2919 and peg.1375 and peg.2901 and peg.1031 and peg.1551 and peg.1749 and peg.3412 and peg.2907 and peg.1829 and peg.1440 and peg.3194 and peg.2922 and peg.2889 and peg.3544 and peg.1821 and peg.1780 and peg.3063 and peg.2902 and peg.2926 and peg.1174 and peg.1362 and peg.3259 and peg.3261 and peg.3543 and peg.2843 and peg.1779 and peg.2918 and peg.2917 and peg.2075 and peg.2953 and peg.3360 and peg.2921 and peg.2890 and peg.1795 and peg.2911 and peg.2916 and peg.1748 and peg.2908 and peg.1421 and peg.1441 and peg.1482 and peg.1750 and peg.1194 and peg.2920 and peg.2927 and peg.1387 and peg.1360 and peg.1549 and peg.3267 and peg.3545 and peg.1783 and peg.2928 and peg.2903 and peg.3536 and peg.2899 and peg.1900 and peg.1466) or (peg.3422 and peg.2910 and peg.2909 and peg.2925 and peg.2915 and peg.3530 and peg.2912 and peg.2924 and peg.2923 and peg.2825 and peg.1918 and peg.1493 and peg.2384 and peg.1032 and peg.1468 and peg.2952 and peg.1636 and peg.1629 and peg.2919 and peg.1375 and peg.2901 and peg.1031 and peg.1551 and peg.1749 and peg.3412 and peg.2907 and peg.1829 and peg.1440 and peg.3194 and peg.2922 and peg.2889 and peg.3544 and peg.1821 and peg.1780 and peg.3063 and peg.2902 and peg.2926 and peg.1174 and peg.1362 and peg.3259 and peg.3261 and peg.3543 and peg.2843 and peg.1779 and peg.2918 and peg.2917 and peg.2075 and peg.2953 and peg.3360 and peg.2921 and peg.2890 and peg.1795 and peg.2911 and peg.2916 and peg.1748 and peg.2908 and peg.1421 and peg.1441 and peg.1482 and peg.1750 and peg.1194 and peg.2920 and peg.2927 and peg.1387 and peg.1360 and peg.1549 and peg.3267 and peg.3545 and peg.1783 and peg.2928 and peg.2903 and peg.3536 and peg.2899 and peg.1900 and peg.1466) or (peg.3422 and peg.2910 and peg.2909 and peg.2925 and peg.2915 and peg.3530 and peg.2913 and peg.2924 and peg.2923 and peg.2825 and peg.1918 and peg.1493 and peg.2384 and peg.1032 and peg.1468 and peg.2952 and peg.1636 and peg.1629 and peg.2919 and peg.1375 and peg.2901 and peg.1031 and peg.1551 and peg.1749 and peg.3412 and peg.2907 and peg.1829 and peg.1440 and peg.3194 and peg.2922 and peg.2889 and peg.3544 and peg.1821 and peg.1780 and peg.3063 and peg.2902 and peg.2926 and peg.1174 and peg.1362 and peg.3259 and peg.3261 and peg.3543 and peg.2843 and peg.1779 and peg.2918 and peg.2917 and peg.2075 and peg.2953 and peg.3360 and peg.2921 and peg.2890 and peg.1795 and peg.2911 and peg.2916 and peg.1748 and peg.2908 and peg.1421 and peg.1441 and peg.1482 and peg.1750 and peg.1194 and peg.2920 and peg.2927 and peg.1387 and peg.1360 and peg.1549 and peg.3267 and peg.3545 and peg.1783 and peg.2928 and peg.2903 and peg.3536 and peg.2899 and peg.1900 and peg.1466) or (peg.3422 and peg.2910 and peg.2909 and peg.2925 and peg.2915 and peg.3530 and peg.2912 and peg.2924 and peg.2923 and peg.2825 and peg.1918 and peg.1494 and peg.2384 and peg.1032 and peg.1468 and peg.2952 and peg.1636 and peg.1629 and peg.2919 and peg.1375 and peg.2901 and peg.1031 and peg.1551 and peg.1749 and peg.3412 and peg.2907 and peg.1829 and peg.1440 and peg.3194 and peg.2922 and peg.2889 and peg.3544 and peg.1821 and peg.1780 and peg.3063 and peg.2902 and peg.2926 and peg.1174 and peg.1362 and peg.3259 and peg.3261 and peg.3543 and peg.2843 and peg.1779 and peg.2918 and peg.2917 and peg.2075 and peg.2953 and peg.3360 and peg.2921 and peg.2890 and peg.1795 and peg.2911 and peg.2916 and peg.1748 and peg.2908 and peg.1421 and peg.1441 and peg.1482 and peg.1750 and peg.1194 and peg.2920 and peg.2927 and peg.1387 and peg.1360 and peg.1549 and peg.3267 and peg.3545 and peg.1783 and peg.2928 and peg.2903 and peg.3536 and peg.2899 and peg.1900 and peg.1466) or (peg.3422 and peg.2910 and peg.2909 and peg.2925 and peg.2915 and peg.3530 and peg.2913 and peg.2924 and peg.2923 and peg.2825 and peg.1918 and peg.1494 and peg.2384 and peg.1032 and peg.1468 and peg.2952 and peg.1636 and peg.1629 and peg.2919 and peg.1375 and peg.2901 and peg.1031 and peg.1551 and peg.1749 and peg.3412 and peg.2907 and peg.1829 and peg.1440 and peg.3194 and peg.2922 and peg.2889 and peg.3544 and peg.1821 and peg.1780 and peg.3063 and peg.2902 and peg.2926 and peg.1174 and peg.1362 and peg.3259 and peg.3261 and peg.3543 and peg.2843 and peg.1779 and peg.2918 and peg.2917 and peg.2075 and peg.2953 and peg.3360 and peg.2921 and peg.2890 and peg.1795 and peg.2911 and peg.2916 and peg.1748 and peg.2908 and peg.1421 and peg.1441 and peg.1482 and peg.1750 and peg.1194 and peg.2920 and peg.2927 and peg.1387 and peg.1360 and peg.1549 and peg.3267 and peg.3545 and peg.1783 and peg.2928 and peg.2903 and peg.3536 and peg.2899 and peg.1900 and peg.1466) or (peg.3422 and peg.2910 and peg.2909 and peg.2925 and peg.2915 and peg.3530 and peg.2912 and peg.2924 and peg.2923 and peg.2825 and peg.1918 and peg.1493 and peg.2385 and peg.1032 and peg.1468 and peg.2952 and peg.1635 and peg.1630 and peg.2919 and peg.1375 and peg.2901 and peg.1031 and peg.1551 and peg.1749 and peg.3412 and peg.2907 and peg.1829 and peg.1440 and peg.3194 and peg.2922 and peg.2889 and peg.3544 and peg.1821 and peg.1780 and peg.3063 and peg.2902 and peg.2926 and peg.1174 and peg.1362 and peg.3259 and peg.3261 and peg.3543 and peg.2843 and peg.1779 and peg.2918 and peg.2917 and peg.2075 and peg.2953 and peg.3360 and peg.2921 and peg.2890 and peg.1795 and peg.2911 and peg.2916 and peg.1748 and peg.2908 and peg.1421 and peg.1441 and peg.1482 and peg.1750 and peg.1194 and peg.2920 and peg.2927 and peg.1387 and peg.1360 and peg.1549 and peg.3267 and peg.3545 and peg.1783 and peg.2928 and peg.2903 and peg.3536 and peg.2899 and peg.1900 and peg.1466) or (peg.3422 and peg.2910 and peg.2909 and peg.2925 and peg.2915 and peg.3530 and peg.2913 and peg.2924 and peg.2923 and peg.2825 and peg.1918 and peg.1493 and peg.2385 and peg.1032 and peg.1468 and peg.2952 and peg.1635 and peg.1630 and peg.2919 and peg.1375 and peg.2901 and peg.1031 and peg.1551 and peg.1749 and peg.3412 and peg.2907 and peg.1829 and peg.1440 and peg.3194 and peg.2922 and peg.2889 and peg.3544 and peg.1821 and peg.1780 and peg.3063 and peg.2902 and peg.2926 and peg.1174 and peg.1362 and peg.3259 and peg.3261 and peg.3543 and peg.2843 and peg.1779 and peg.2918 and peg.2917 and peg.2075 and peg.2953 and peg.3360 and peg.2921 and peg.2890 and peg.1795 and peg.2911 and peg.2916 and peg.1748 and peg.2908 and peg.1421 and peg.1441 and peg.1482 and peg.1750 and peg.1194 and peg.2920 and peg.2927 and peg.1387 and peg.1360 and peg.1549 and peg.3267 and peg.3545 and peg.1783 and peg.2928 and peg.2903 and peg.3536 and peg.2899 and peg.1900 and peg.1466) or (peg.3422 and peg.2910 and peg.2909 and peg.2925 and peg.2915 and peg.3530 and peg.2912 and peg.2924 and peg.2923 and peg.2825 and peg.1918 and peg.1494 and peg.2385 and peg.1032 and peg.1468 and peg.2952 and peg.1635 and peg.1630 and peg.2919 and peg.1375 and peg.2901 and peg.1031 and